One subsystem of Path2Models BMID000000141542, a genome-scale metabolic model of Brucella suis (strain ATCC 23445 / NCTC 10510): 1 reaction and 4 genes.
The model assigns no subsystems; reactions are grouped by the KEGG pathway of their KEGG reaction, so a group may be only a fragment of its pathway. Arrows are two-way because the pipeline did not curate directions.

1. Acetyl-CoA:carbon-dioxide ligase (ADP-forming), EC 6.4.1.2
   H(+) + malonyl-CoA(5-) + ADP + phosphate <=> acetyl-CoA(4-) + ATP + bicarbonate  (intracellular)
   Genes: BSUIS_A0945 or BSUIS_A0946 or BSUIS_A1873 or BSUIS_A1947

Genes: BSUIS_A0945, BSUIS_A0946, BSUIS_A1873, BSUIS_A1947

Subsystem: Aflatoxin biosynthesis